# Cardiolipin Biosynthesis CL(20:4(5Z,8Z,11Z,14Z)/20:3(11Z,14Z,17Z)/18:1(9Z)/20:3(11Z,14Z,17Z)) (SMP0333533)

Organism: Mus musculus
Category: Metabolite Pathway / Metabolic

## Summary
Cardiolipin (CL) is an important component of the inner mitochondrial membrane where it constitutes about 20% of the total lipid composition. It is essential for the optimal function of numerous enzymes that are involved in mitochondrial energy metabolism (Wikipedia). Cardiolipin biosynthesis occurs mainly in the mitochondria, but there also exists an alternative synthesis route for CDP-diacylglycerol that takes place in the endoplasmic reticulum. This second route may supplement this pathway. All membrane-localized enzymes are coloured dark green in the image. First, dihydroxyacetone phosphate (or glycerone phosphate) from glycolysis is used by the cytosolic enzyme glycerol-3-phosphate dehydrogenase [NAD(+)] to synthesize sn-glycerol 3-phosphate. Second, the mitochondrial outer membrane enzyme glycerol-3-phosphate acyltransferase esterifies an acyl-group to the sn-1 position of sn-glycerol 3-phosphate to form 1-acyl-sn-glycerol 3-phosphate (lysophosphatidic acid or LPA). Third, the enzyme 1-acyl-sn-glycerol-3-phosphate acyltransferase converts LPA into phosphatidic acid (PA or 1,2-diacyl-sn-glycerol 3-phosphate) by esterifying an acyl-group to the sn-2 position of the glycerol backbone. PA is then transferred to the inner mitochondrial membrane to continue cardiolipin synthesis. Fourth, magnesium-dependent phosphatidate cytidylyltransferase catalyzes the conversion of PA into CDP-diacylglycerol. Fifth, CDP-diacylglycerol--glycerol-3-phosphate 3-phosphatidyltransferase synthesizes phosphatidylglycerophosphate (PGP). Sixth, phosphatidylglycerophosphatase and protein-tyrosine phosphatase dephosphorylates PGP to form phosphatidylglycerol (PG). Last, cardiolipin synthase catalyzes the synthesis of cardiolipin by transferring a phosphatidyl group from a second CDP-diacylglycerol to PG. It requires a divalent metal cation cofactor.

## References
PMID 3027100, PMID 3755721, PMID 3015943, PMID 1721057, PMID 16682971, PMID 16141072